Folate metabolism in Acinetobacter baumannii OIFC035
Subsystem of AGORA2 Acinetobacter baumannii OIFC035, a genome-scale metabolic model of Acinetobacter baumannii OIFC035, version 2.01. It holds 24 reactions and 21 genes.

1. 4-amino-4-deoxychorismate synthase, EC 2.6.1.85
   chorismate + L-glutamine => 4-amino-4-deoxychorismate + L-glutamate  (cytosol)
   Genes: 903926.3.3316_22.peg or 903926.3.461_21.peg

2. 4-aminobenzoate synthase, EC 4.1.3.38
   4-amino-4-deoxychorismate => 4-Aminobenzoate + proton + Pyruvate  (cytosol)
   Genes: 903926.3.617.peg

3. dihydropteroate synthase, EC 2.5.1.15
   2-Amino-4-hydroxy-6-hydroxymethyl-7,8-dihydropteridine + 4-Aminobenzoate => Dihydropteroate + Water  (cytosol)
   Genes: ACIN5035_RS14415

4. dihydrofolate synthase, EC 6.3.2.12
   ATP + Dihydropteroate + L-glutamate => ADP + 7,8-Dihydrofolate + proton + hydrogenphosphate  (cytosol)
   Genes: 903926.3.3516_11_19.peg

5. dihydrofolate reductase, EC 1.5.1.3
   7,8-Dihydrofolate + Nicotinamide adenine dinucleotide phosphate <=> Folate + Nicotinamide adenine dinucleotide phosphate - reduced  (cytosol)
   Genes: ACIN5035_RS12350

6. Dihydrofolate Reductase, EC 1.5.1.3
   7,8-Dihydrofolate + proton + Nicotinamide adenine dinucleotide phosphate - reduced <=> Nicotinamide adenine dinucleotide phosphate + 5,6,7,8-Tetrahydrofolate  (cytosol)
   Genes: 903926.3.1591_12.peg or 903926.3.3683_12.peg

7. TetrahydrofolateL-glutamate gamma-ligase (ADP-forming), EC 6.3.2.17
   ATP + L-glutamate + 5,6,7,8-Tetrahydrofolate => ADP + proton + hydrogenphosphate + Tetrahydrofolyl-[Glu](2)  (cytosol)
   Genes: 903926.3.3516_11_19.peg

8. dihydropteroate synthase, EC 2.5.1.15
   2-Amino-4-hydroxy-6-hydroxymethyl-7,8-dihydropteridine diphosphate + 4-Aminobenzoate => Dihydropteroate + Diphosphate  (cytosol)
   Genes: 903926.3.2013.peg

9. Folylpolyglutamate Synthetase (10Fthf), EC 6.3.2.17
   10-Formyltetrahydrofolate + ATP + 4 L-glutamate => 10-formyltetrahydrofolate-[Glu](5) + ADP + 3 Water + proton + hydrogenphosphate  (cytosol)
   Genes: ACIN5035_RS21785 and ACIN5035_RS21785

10. alkaline phosphatase (Dihydroneopterin), EC 3.1.3.1
   7,8-dihydroneopterin 3-triphosphate(4-) + 3 Water => Dihydroneopterin + 2 proton + 3 hydrogenphosphate  (cytosol)
   Genes: ACIN5035_RS12385

11. dihydroneopterin aldolase, EC 4.1.2.25
   Dihydroneopterin => 2-Amino-4-hydroxy-6-hydroxymethyl-7,8-dihydropteridine + glycolaldehyde  (cytosol)
   Genes: 903926.3.232_7.peg

12. 2-amino-4-hydroxy-6-hydroxymethyldihydropteridine diphosphokinase, EC 2.7.6.3
   2-Amino-4-hydroxy-6-hydroxymethyl-7,8-dihydropteridine + ATP => 2-Amino-4-hydroxy-6-hydroxymethyl-7,8-dihydropteridine diphosphate + AMP + proton  (cytosol)
   Genes: 903926.3.1752.peg or 903926.3.231.peg

13. Meso-diaminopimelate D-dehydrogenase, EC 1.4.1.16
   meso-2,6-Diaminoheptanedioate + Water + Nicotinamide adenine dinucleotide phosphate <=> proton + L-2-Amino-6-oxopimelate + Nicotinamide adenine dinucleotide phosphate - reduced + Ammonium  (cytosol)
   Genes: 903926.3.685.peg

14. Dihydroneopterin triphosphate pyrophosphatase, EC 3.6.1.-
   7,8-dihydroneopterin 3-triphosphate(4-) + Water => Dihydroneopterin monophosphate + proton + Diphosphate  (cytosol)

15. Dihydroneopterin monophosphate dephosphorylase, EC 3.6.1.-
   Dihydroneopterin monophosphate + Water => Dihydroneopterin + hydrogenphosphate  (cytosol)

16. 5-Formethyltetrahydrofolate Cyclo-Ligase, EC 6.3.3.2
   5-formyltetrahydrofolate(2-) + ATP => ADP + 5,10-Methenyltetrahydrofolate + hydrogenphosphate  (cytosol)
   Genes: ACIN5035_RS10420

17. Methenyltetrahydrofolate Cyclohydrolase, EC 3.5.4.9
   Water + 5,10-Methenyltetrahydrofolate <=> 10-Formyltetrahydrofolate + proton  (cytosol)
   Genes: ACIN5035_RS14445 and ACIN5035_RS14445

18. formyltetrahydrofolate deformylase, EC 3.5.1.10
   10-Formyltetrahydrofolate + Water => Formate + proton + 5,6,7,8-Tetrahydrofolate  (cytosol)
   Genes: ACIN5035_RS12320

19. Methylenetetrahydrofolate Dehydrogenase (NADP), EC 1.5.1.5
   5,10-Methylenetetrahydrofolate + Nicotinamide adenine dinucleotide phosphate <=> 5,10-Methenyltetrahydrofolate + Nicotinamide adenine dinucleotide phosphate - reduced  (cytosol)
   Genes: ACIN5035_RS14445 and ACIN5035_RS14445

20. methylenetetrahydrofolate reductase NADPH2, EC 1.5.1.20
   5-Methyltetrahydrofolate + Nicotinamide adenine dinucleotide phosphate <=> 2 proton + 5,10-Methylenetetrahydrofolate + Nicotinamide adenine dinucleotide phosphate - reduced  (cytosol)
   Genes: ACIN5035_RS18945 or ACIN5035_RS06795

21. GTP 7, 8-8, 9-Dihydrolase, EC 3.5.4.16
   GTP + Water => Formamidopyrimidine nucleoside triphosphate  (cytosol)
   Genes: ACIN5035_RS06935

22. Formamidopyrimidine Nucleoside Triphosphate 7, 8-8, 9-Dihydrolase, EC 3.5.4.16
   Formamidopyrimidine nucleoside triphosphate + Water => 2,5-Diaminopyrimidine nucleoside triphosphate + Formate + proton  (cytosol)
   Genes: ACIN5035_RS06935

23. GTP 7, 8-8, 9-Dihydrolase, EC 3.5.4.16
   2,5-Diaminopyrimidine nucleoside triphosphate => 2,5-Diamino-6-(5-triphosphoryl-3,4-trihydroxy-2-oxopentyl)- amino-4-oxopyrimidine  (cytosol)
   Genes: ACIN5035_RS06935

24. 2-Amino-4-Hydroxy-6- (Erythro-1, 2, 3-Trihydroxypropyl) Dihydropteridine Triphosphate 7, 8-8, 9-Dihydrolase, EC 3.5.4.16
   7,8-dihydroneopterin 3-triphosphate(4-) + Water => 2,5-Diamino-6-(5-triphosphoryl-3,4-trihydroxy-2-oxopentyl)- amino-4-oxopyrimidine  (cytosol)
   Genes: ACIN5035_RS06935